Purine metabolism in Jonesia denitrificans (strain ATCC 14870 / DSM 20603 / CIP 55134)
Subsystem of Path2Models BMID000000140804, a genome-scale metabolic model of Jonesia denitrificans (strain ATCC 14870 / DSM 20603 / CIP 55134). It holds 87 reactions and 104 genes.
The model assigns no subsystems; reactions are grouped by the KEGG pathway of their KEGG reaction, so a group may be only a fragment of its pathway. Arrows are two-way because the pipeline did not curate directions.

1. ATP:pyruvate 2-O-phosphotransferase, EC 2.7.1.40
   pyruvate + ATP <-> H(+) + ADP + phosphoenolpyruvate  (intracellular)
   Genes: Jden_1221 or Jden_0976 or MetaCyc_GH77_1258_MONOMER

2. GTP:pyruvate 2-O-phosphotransferase, EC 2.7.1.40
   H(+) + pyruvate + GTP <-> H(+) + GDP(2-) + phosphoenolpyruvate  (intracellular)
   Genes: Jden_1221 or Jden_0976

3. 2'-Deoxyguanosine 5'-diphosphate:oxidized-thioredoxin 2'-oxidoreductase, EC 1.17.4.1
   thioredoxin + GDP(2-) <-> thioredoxin disulfide + H2O + dGDP  (intracellular)
   Genes: Jden_1751 or Jden_1752

4. ATP:dGMP phosphotransferase, EC 2.7.4.12, 2.7.4.8
   dGDP + ADP <-> ATP + dGMP(2-)  (intracellular)
   Genes: Jden_1318

5. 2'-Deoxyguanosine 5'-monophosphate phosphohydrolase, EC 3.1.3.2, 3.1.3.31, 3.1.3.5, 3.1.3.6, 3.6.1.11
   H2O + dGMP(2-) <-> 2'-deoxyguanosine + phosphate  (intracellular)
   Genes: Jden_0697

6. Deoxyguanosine:orthophosphate ribosyltransferase, EC 2.4.2.1, 2.4.2.4
   guanine + 2-deoxy-alpha-D-ribose 1-phosphate(2-) <-> 2'-deoxyguanosine + phosphate  (intracellular)
   Genes: Jden_0835

7. dGTP triphosphohydrolase, EC 3.1.5.1
   H2O + dGTP(3-) <-> H(+) + triphosphate(4-) + 2'-deoxyguanosine  (intracellular)
   Genes: Jden_1523 or MetaCyc_GH77_1572_MONOMER

8. ATP:deoxyguanosine 5'-phosphotransferase, EC 2.7.1.113, 2.7.1.74
   H(+) + dGMP(2-) + ADP <-> ATP + 2'-deoxyguanosine  (intracellular)
   Genes: Jden_0697

9. 2'-Deoxyguanosine 5'-triphosphate diphosphohydrolase, EC 3.5.4.25, 3.6.1.-, 3.6.1.19, 3.6.1.23, 3.6.1.55, 3.6.1.56
   H2O + dGTP(3-) <-> H(+) + diphosphate(3-) + dGMP(2-)  (intracellular)
   Genes: Jden_0887 or Jden_1925

10. 5-phosphoribosylamine:diphosphate phospho-alpha-D-ribosyltransferase (glutamate-amidating), EC 2.4.2.14
   H2O + L-glutamine zwitterion + 5-phosphoribosyl diphosphate <-> diphosphate(3-) + 5-phosphonato-D-ribosylaminium(1-) + L-glutamate  (intracellular)
   Genes: Jden_2352 or MetaCyc_GH77_2427_MONOMER

11. Xanthosine-5'-phosphate:L-glutamine amido-ligase (AMP-forming), EC 6.3.4.1, 6.3.5.2
   H2O + 5'-xanthylate(2-) + ATP + L-glutamine zwitterion <-> 2 H(+) + diphosphate(3-) + GMP(3-) + AMP + L-glutamate  (intracellular)
   Genes: Jden_0120 or Jden_0650 or MetaCyc_GH77_123_MONOMER or MetaCyc_GH77_668_MONOMER

12. 5'-Phosphoribosylformylglycinamide:L-glutamine amido-ligase (ADP-forming), EC 6.3.5.3
   H2O + ATP + L-glutamine zwitterion + N(2)-formyl-N(1)-(5-phospho-D-ribosyl)glycinamide(2-) <-> H(+) + 2-(Formamido)-N1-(5-prime-phosphoribosyl)acetamidine + ADP + L-glutamate + phosphate  (intracellular)
   Genes: Jden_2364 or Jden_2410 or Jden_2411 or MetaCyc_GH77_2490_MONOMER or MetaCyc_GH77_2439_MONOMER or MetaCyc_GH77_2489_MONOMER

13. 2-(Formamido)-N1-(5-phosphoribosyl)acetamidine cyclo-ligase (ADP-forming), EC 6.3.3.1
   H(+) + ATP + 2-(Formamido)-N1-(5-prime-phosphoribosyl)acetamidine <-> H(+) + 5-amino-1-(5-phosphonato-D-ribosyl)imidazol-3-ium + ADP + phosphate  (intracellular)
   Genes: Jden_2351 or MetaCyc_GH77_2426_MONOMER

14. 5-amino-1-(5-phospho-D-ribosyl)imidazole:carbon-dioxide ligase (ADP-forming), EC 6.3.4.18
   2 H(+) + 5-carboxylatoamino-1-(5-O-phosphonato-D-ribosyl)imidazole(3-) + ADP + phosphate <-> ATP + 5-amino-1-(5-phosphonato-D-ribosyl)imidazol-3-ium + bicarbonate  (intracellular)
   Genes: Jden_1867 or MetaCyc_GH77_1925_MONOMER

15. 1-(5-phospho-D-ribosyl)-5-amino-4-imidazolecarboxylate carboxy-lyase, EC 4.1.1.21
   2 H(+) + 5-amino-1-(5-phosphonato-D-ribosyl)imidazole-4-carboxylate <-> CO(2) + 5-amino-1-(5-phosphonato-D-ribosyl)imidazol-3-ium  (intracellular)
   Genes: MetaCyc_GH77_1924_MONOMER or MetaCyc_GH77_1925_MONOMER

16. ATP:carbamate phosphotransferase, EC 2.7.2.2
   2 H(+) + carbamoyl phosphate(2-) + ADP <-> CO(2) + NH4(+) + ATP  (intracellular)

17. Deoxyadenosine aminohydrolase, EC 3.5.4.17, 3.5.4.4
   H(+) + H2O + 2'-deoxyadenosine <-> NH4(+) + 2'-deoxyinosine  (intracellular)
   Genes: Jden_0572 or Jden_0831 or Jden_1580 or MetaCyc_GH77_588_MONOMER or MetaCyc_GH77_855_MONOMER or MetaCyc_GH77_1629_MONOMER or MetaCyc_GH77_1693_MONOMER

18. Deoxyinosine:orthophosphate ribosyltransferase, EC 2.4.2.1, 2.4.2.4
   hypoxanthine + 2-deoxy-alpha-D-ribose 1-phosphate(2-) <-> phosphate + 2'-deoxyinosine  (intracellular)
   Genes: Jden_0835

19. Adenosine aminohydrolase, EC 3.5.4.4
   H(+) + H2O + adenosine <-> NH4(+) + inosine  (intracellular)
   Genes: Jden_0572 or Jden_0831 or Jden_1580 or MetaCyc_GH77_588_MONOMER or MetaCyc_GH77_855_MONOMER or MetaCyc_GH77_1629_MONOMER or MetaCyc_GH77_1693_MONOMER

20. Inosine 5'-monophosphate phosphohydrolase, EC 3.1.3.1, 3.1.3.31, 3.1.3.5
   inosine + phosphate <-> IMP(2-) + H2O  (intracellular)
   Genes: Jden_0697 or MetaCyc_GH77_719_MONOMER

21. IMP:L-aspartate ligase (GDP-forming), EC 6.3.4.4
   H(+) + IMP(2-) + L-aspartate(1-) + GTP <-> 2 H(+) + GDP(2-) + N(6)-(1,2-dicarboxylatoethyl)-AMP(4-) + phosphate  (intracellular)
   Genes: Jden_2416 or MetaCyc_GH77_2495_MONOMER

22. N6-(1,2-dicarboxyethyl)AMP AMP-lyase (fumarate-forming), EC 4.3.2.2
   AMP + fumarate(2-) <-> N(6)-(1,2-dicarboxylatoethyl)-AMP(4-)  (intracellular)
   Genes: Jden_2476 or MetaCyc_GH77_2556_MONOMER

23. ATP:GMP phosphotransferase, EC 2.7.4.8
   H(+) + GMP(3-) + ATP <-> GDP(2-) + ADP  (intracellular)
   Genes: Jden_1318 or MetaCyc_GH77_1357_MONOMER

24. polyribonucleotide:phosphate guanylyltransferase, EC 2.7.7.8
   A 3'-phosphopolynucleotide + phosphate <-> GDP(2-) + A 3'-phosphopolynucleotide  (intracellular)
   Genes: Jden_1025

25. polyribonucleotide:phosphate adenylyltransferase, EC 2.7.7.8
   A 3'-phosphopolynucleotide + phosphate <-> A 3'-phosphopolynucleotide + ADP  (intracellular)
   Genes: Jden_1025

26. ATP:polynucleotide adenylyltransferase, EC 2.7.7.19, 2.7.7.48, 2.7.7.6
   ATP + A 3'-phosphopolynucleotide <-> diphosphate(3-) + A 3'-phosphopolynucleotide  (intracellular)
   Genes: Jden_0580 or Jden_0581 or Jden_0613 or Jden_1317

27. GTP:RNA guanylyltransferase (DNA-directed), EC 2.7.7.48, 2.7.7.6
   A 3'-phosphopolynucleotide + GTP <-> diphosphate(3-) + A 3'-phosphopolynucleotide  (intracellular)
   Genes: Jden_0580 or Jden_0581 or Jden_0613 or Jden_1317

28. ATP diphosphate-lyase (cyclizing; 3',5'-cyclic-AMP-forming), EC 4.6.1.1
   ATP <-> diphosphate(3-) + 3',5'-cyclic AMP(1-)  (intracellular)
   Genes: Jden_0852 or MetaCyc_GH77_331_MONOMER or MetaCyc_GH77_876_MONOMER

29. Deoxyadenosine 5'-triphosphate:DNA deoxynucleotidyltransferase (DNA-directed), EC 2.7.7.7
   diphosphate(3-) + DNA <-> dATP + DNA  (intracellular)
   Genes: Jden_0002 or Jden_0414 or Jden_0484 or Jden_0640 or Jden_1086 or Jden_1226 or Jden_1560 or Jden_1624 or Jden_2193

30. 2'-Deoxyadenosine 5'-triphosphate:oxydized-thioredoxin 2'-oxidoreductase, EC 1.17.4.2
   thioredoxin + ATP <-> thioredoxin disulfide + H2O + dATP  (intracellular)
   Genes: Jden_2207

31. ATP:dADP phosphotransferase, EC 2.7.4.6
   ATP + dADP <-> dATP + ADP  (intracellular)
   Genes: Jden_0976 or Jden_1221 or MetaCyc_GH77_1007_MONOMER

32. dATP:pyruvate 2-O-phosphotransferase, EC 2.7.1.40
   pyruvate + dATP <-> H(+) + dADP + phosphoenolpyruvate  (intracellular)
   Genes: Jden_1221 or Jden_0976

33. 2'-Deoxyadenosine 5'-diphosphate:oxidized-thioredoxin 2'-oxidoreductase, EC 1.17.4.1
   thioredoxin + ADP <-> thioredoxin disulfide + H2O + dADP  (intracellular)
   Genes: Jden_1751 or Jden_1752 or MetaCyc_GH77_1808_MONOMER or MetaCyc_GH77_1809_MONOMER

34. ATP:dAMP phosphotransferase, EC 2.7.4.11, 2.7.4.3
   dADP + ADP <-> ATP + dAMP  (intracellular)
   Genes: Jden_0608

35. 2'-Deoxyadenosine 5'-monophosphate phosphohydrolase, EC 3.1.3.5
   H2O + dAMP <-> 2'-deoxyadenosine + phosphate  (intracellular)
   Genes: Jden_0697

36. Deoxyadenosine:orthophosphate ribosyltransferase, EC 2.4.2.1, 2.4.2.4
   adenine + 2-deoxy-alpha-D-ribose 1-phosphate(2-) <-> 2'-deoxyadenosine + phosphate  (intracellular)
   Genes: Jden_0835

37. ATP:deoxyadenosine 5'-phosphotransferase, EC 2.7.1.74, 2.7.1.76
   H(+) + dAMP + ADP <-> ATP + 2'-deoxyadenosine  (intracellular)
   Genes: Jden_0697

38. 2'-Deoxyguanosine 5'-triphosphate:oxydized-thioredoxin 2'-oxidoreductase, EC 1.17.4.2
   thioredoxin + GTP <-> thioredoxin disulfide + H2O + dGTP(3-)  (intracellular)
   Genes: Jden_2207

39. ATP:dGDP phosphotransferase, EC 2.7.4.6
   H(+) + ATP + dGDP <-> dGTP(3-) + ADP  (intracellular)
   Genes: Jden_0976 or Jden_1221 or MetaCyc_GH77_1007_MONOMER

40. Deoxyguanosine 5'-triphosphate:DNA deoxynucleotidyltransferase (DNA-directed), EC 2.7.7.7
   diphosphate(3-) + DNA <-> dGTP(3-) + DNA  (intracellular)
   Genes: Jden_0002 or Jden_0414 or Jden_0484 or Jden_0640 or Jden_1086 or Jden_1226 or Jden_1560 or Jden_1624 or Jden_2193

41. dGTP:pyruvate 2-O-phosphotransferase, EC 2.7.1.40
   pyruvate + dGTP(3-) <-> H(+) + dGDP + phosphoenolpyruvate  (intracellular)
   Genes: Jden_1221 or Jden_0976

42. AMP:diphosphate phospho-D-ribosyltransferase, EC 2.4.2.7, 2.4.2.8
   adenine + 5-phosphoribosyl diphosphate <-> diphosphate(3-) + AMP  (intracellular)
   Genes: Jden_1364 or MetaCyc_GH77_1403_MONOMER

43. Xanthosine-5'-phosphate:ammonia ligase (AMP-forming), EC 6.3.4.1, 6.3.5.2
   2 H(+) + diphosphate(3-) + GMP(3-) + AMP <-> NH4(+) + 5'-xanthylate(2-) + ATP  (intracellular)
   Genes: Jden_0120 or Jden_0650 or MetaCyc_GH77_668_MONOMER

44. IMP:NAD+ oxidoreductase, EC 1.1.1.205
   H(+) + NADH(2-) + 5'-xanthylate(2-) <-> IMP(2-) + H2O + NAD(+)  (intracellular)
   Genes: Jden_0638 or Jden_0641 or MetaCyc_GH77_659_MONOMER

45. IMP:diphosphate phospho-D-ribosyltransferase, EC 2.4.2.8
   hypoxanthine + 5-phosphoribosyl diphosphate <-> diphosphate(3-) + IMP(2-)  (intracellular)
   Genes: Jden_2105 or MetaCyc_GH77_2167_MONOMER

46. Inosine 5'-triphosphate pyrophosphohydrolase, EC 3.6.1.-, 3.6.1.19, 3.6.1.8
   H2O + ITP(3-) <-> H(+) + diphosphate(3-) + IMP(2-)  (intracellular)
   Genes: Jden_0887 or Jden_1925

47. IMP 1,2-hydrolase (decyclizing), EC 2.1.2.3, 3.5.4.10
   IMP(2-) + H2O <-> 5-formamido-1-(5-phospho-D-ribosyl)imidazole-4-carboxamide(2-)  (intracellular)
   Genes: Jden_0678 or MetaCyc_GH77_700_MONOMER

48. 10-Formyltetrahydrofolate:5'-phosphoribosyl-5-amino-4-imidazolecarboxamide formyltransferase, EC 2.1.2.3
   10-formyltetrahydrofolate(2-) + 5-amino-1-(5-phospho-D-ribosyl)imidazole-4-carboxamide(2-) <-> 5-formamido-1-(5-phospho-D-ribosyl)imidazole-4-carboxamide(2-) + (6S)-5,6,7,8-tetrahydrofolate  (intracellular)
   Genes: Jden_0678 or Jden_0677 or MetaCyc_GH77_700_MONOMER

49. 5-formaminoimidazole-4-carboxamide-1-beta-D-ribofuranosyl 5'-monophosphate synthetase, EC 6.3.4.-
   ATP + 5-amino-1-(5-phospho-D-ribosyl)imidazole-4-carboxamide(2-) + formate <-> 5-formamido-1-(5-phospho-D-ribosyl)imidazole-4-carboxamide(2-) + ADP + phosphate  (intracellular)
   Genes: Jden_0678

50. 10-Formyltetrahydrofolate:5'-phosphoribosylglycinamide formyltransferase, EC 2.1.2.2
   H(+) + N(2)-formyl-N(1)-(5-phospho-D-ribosyl)glycinamide(2-) + (6S)-5,6,7,8-tetrahydrofolate <-> 10-formyltetrahydrofolate(2-) + N(1)-(5-phospho-D-ribosyl)glycinamide(1-)  (intracellular)
   Genes: Jden_0677 or Jden_0678 or MetaCyc_GH77_699_MONOMER

51. 5-Phospho-D-ribosylamine:glycine ligase (ADP-forming), EC 6.3.4.13
   H(+) + N(1)-(5-phospho-D-ribosyl)glycinamide(1-) + ADP + phosphate <-> glycine + ATP + 5-phosphonato-D-ribosylaminium(1-)  (intracellular)
   Genes: Jden_2413 or MetaCyc_GH77_2492_MONOMER

52. 5'-Inosinate phosphoribohydrolase, EC 3.2.2.12
   hypoxanthine + D-ribose 5-phosphate <-> IMP(2-) + H2O  (intracellular)
   Genes: Jden_2105

53. XMP:pyrophosphate phosphoribosyltransferase, EC 2.4.2.22, 2.4.2.8
   9H-xanthine + 5-phosphoribosyl diphosphate <-> diphosphate(3-) + 5'-xanthylate(2-)  (intracellular)
   Genes: Jden_2105

54. GMP:diphosphate 5-phospho-alpha-D-ribosyltransferase, EC 2.4.2.22, 2.4.2.7, 2.4.2.8
   guanine + 5-phosphoribosyl diphosphate <-> diphosphate(3-) + GMP(3-)  (intracellular)
   Genes: Jden_2105 or Jden_1364 or MetaCyc_GH77_2167_MONOMER

55. Guanosine 5'-monophosphate phosphohydrolase, EC 3.1.3.1, 3.1.3.2, 3.1.3.25, 3.1.3.31, 3.1.3.5, 3.1.3.6, 3.6.1.11
   guanosine + phosphate <-> GMP(3-) + H2O  (intracellular)
   Genes: Jden_0697 or MetaCyc_GH77_719_MONOMER

56. GTP diphosphohydrolase (diphosphate-forming), EC 3.5.4.25, 3.6.1.19, 3.6.1.55, 3.6.1.8, 3.6.1.9
   H2O + GTP <-> H(+) + diphosphate(3-) + GMP(3-)  (intracellular)
   Genes: Jden_0887 or Jden_1925

57. ATP:sulfate adenylyltransferase, EC 2.7.7.4
   H(+) + ATP + sulfate <-> diphosphate(3-) + adenosine 5'-phosphosulfate  (intracellular)
   Genes: Jden_0659 or Jden_0660 or MetaCyc_GH77_678_MONOMER or MetaCyc_GH77_603_MONOMER or MetaCyc_GH77_677_MONOMER

58. ATP:adenylylsulfate 3'-phosphotransferase, EC 2.7.1.25
   H(+) + 3'-phosphoadenosine-5'-phosphosulfate + ADP <-> adenosine 5'-phosphosulfate + ATP  (intracellular)
   Genes: MetaCyc_GH77_677_MONOMER

59. XTP pyrophosphohydrolase, EC 3.6.1.-, 3.6.1.19
   H(+) + diphosphate(3-) + 5'-xanthylate(2-) <-> XTP(3-) + H2O  (intracellular)
   Genes: Jden_0887 or Jden_1925

60. 2'-Deoxyinosine-5'-triphosphate pyrophosphohydrolase, EC 3.6.1.-, 3.6.1.19
   dITP + H2O <-> H(+) + diphosphate(3-) + dIMP  (intracellular)
   Genes: Jden_0887 or Jden_1925

61. GTP diphosphate-lyase (cyclizing; 3',5'-cyclic-GMP-forming), EC 4.6.1.1, 4.6.1.2
   diphosphate(3-) + 3',5'-cyclic GMP(1-) <-> GTP  (intracellular)
   Genes: Jden_0852 or MetaCyc_GH77_876_MONOMER

62. 1-(5'-Phosphoribosyl)-5-amino-4-imidazolecarboxamide:pyrophosphate phosphoribosyltransferase, EC 2.4.2.7
   5-phosphoribosyl diphosphate + 5-amino-4-imidazolecarboxyamide <-> diphosphate(3-) + 5-amino-1-(5-phospho-D-ribosyl)imidazole-4-carboxamide(2-)  (intracellular)
   Genes: Jden_1364

63. 1-(5'-Phosphoribosyl)-5-amino-4-(N-succinocarboxamide)-imidazole AMP-lyase, EC 4.3.2.2
   (2S)-2-[5-amino-1-(5-O-phosphonato-beta-D-ribosyl)imidazole-4-carboxamido]succinate <-> 5-amino-1-(5-phospho-D-ribosyl)imidazole-4-carboxamide(2-) + fumarate(2-)  (intracellular)
   Genes: Jden_2476 or MetaCyc_GH77_2556_MONOMER

64. guanosine-3',5'-bis(diphosphate) 3'-diphosphohydrolase, EC 3.1.7.2
   H(+) + guanosine 3',5'-bis(diphosphate) + H2O <-> diphosphate(3-) + GDP(2-)  (intracellular)
   Genes: MetaCyc_GH77_1402_MONOMER

65. ATP:GDP phosphotransferase, EC 2.7.4.6, 2.7.4.8
   H(+) + GTP + ADP <-> ATP + GDP(2-)  (intracellular)
   Genes: Jden_0976 or Jden_1221

66. GTP phosphohydrolase, EC 3.6.1.15, 3.6.1.3, 3.6.1.5, 3.6.5.-, 3.6.5.1, 3.6.5.2, 3.6.5.3, 3.6.5.4, 3.6.5.5, 3.6.5.6, 3.6.5.n1
   H(+) + H2O + GTP <-> H(+) + GDP(2-) + phosphate  (intracellular)
   Genes: MetaCyc_GH77_235_MONOMER or MetaCyc_GH77_1871_MONOMER

67. Xanthosine 5'-phosphate phosphohydrolase, EC 3.1.3.5
   H2O + 5'-xanthylate(2-) <-> xanthosine + phosphate  (intracellular)
   Genes: Jden_0697 or MetaCyc_GH77_719_MONOMER

68. Xanthosine:orthophosphate ribosyltransferase, EC 2.4.2.-, 2.4.2.1
   9H-xanthine + alpha-D-ribose 1-phosphate(2-) <-> xanthosine + phosphate  (intracellular)
   Genes: Jden_0835

69. hypoxanthine:NAD+ oxidoreductase, EC 1.1.1.204, 1.17.1.4
   H2O + hypoxanthine + NAD(+) <-> H(+) + NADH(2-) + 9H-xanthine  (intracellular)

70. inosine:phosphate alpha-D-ribosyltransferase, EC 2.4.2.1, 2.4.2.15, 2.4.2.44
   hypoxanthine + alpha-D-ribose 1-phosphate(2-) <-> inosine + phosphate  (intracellular)
   Genes: Jden_0835 or MetaCyc_GH77_859_MONOMER

71. ATP:D-ribose-5-phosphate diphosphotransferase, EC 2.7.6.1
   H(+) + AMP + 5-phosphoribosyl diphosphate <-> ATP + D-ribose 5-phosphate  (intracellular)
   Genes: Jden_1942 or MetaCyc_GH77_2001_MONOMER

72. D-Ribose 1,5-phosphomutase, EC 5.4.2.2, 5.4.2.7
   alpha-D-ribose 1-phosphate(2-) <-> D-ribose 5-phosphate  (intracellular)
   Genes: Jden_0258

73. ADP-ribose ribophosphohydrolase, EC 3.6.1.-, 3.6.1.13, 3.6.1.21, 3.6.1.53
   H2O + ADP-D-ribose <-> 2 H(+) + AMP + D-ribose 5-phosphate  (intracellular)
   Genes: Jden_1133

74. 1-(5-Phosphoribosyl)-5-amino-4-carboxyimidazole:L-aspartate ligase (ADP-forming), EC 6.3.2.6
   H(+) + (2S)-2-[5-amino-1-(5-O-phosphonato-beta-D-ribosyl)imidazole-4-carboxamido]succinate + ADP + phosphate <-> ATP + L-aspartate(1-) + 5-amino-1-(5-phosphonato-D-ribosyl)imidazole-4-carboxylate  (intracellular)
   Genes: Jden_2412 or MetaCyc_GH77_2491_MONOMER

75. 5-carboxyamino-1-(5-phospho-D-ribosyl)imidazole carboxymutase, EC 5.4.99.18
   5-amino-1-(5-phosphonato-D-ribosyl)imidazole-4-carboxylate <-> 5-carboxylatoamino-1-(5-O-phosphonato-D-ribosyl)imidazole(3-)  (intracellular)
   Genes: Jden_1866

76. ATP:ADP phosphatransferase, EC 2.4.2.12, 2.7.4.6, 3.6.4.10
   ATP + ADP <-> ATP + ADP  (intracellular)
   Genes: Jden_0976 or Jden_1221

77. ATP:AMP phosphotransferase, EC 2.7.4.3
   AMP + ATP <-> 2 ADP  (intracellular)
   Genes: Jden_0608 or MetaCyc_GH77_626_MONOMER

78. ATP:IDP phosphotransferase, EC 2.7.4.6
   H(+) + ATP + IDP <-> ITP(3-) + ADP  (intracellular)
   Genes: Jden_0976

79. guanosine 3'-diphosphate 5'-triphosphate 5'-phosphohydrolase, EC 3.6.1.11, 3.6.1.40
   2 H(+) + guanosine 3',5'-bis(diphosphate) + phosphate <-> H(+) + guanosine 3'-diphosphate 5'-triphosphate + H2O  (intracellular)
   Genes: Jden_1920

80. ATP:GTP 3'-diphosphotransferase, EC 2.7.6.5
   H(+) + AMP + guanosine 3'-diphosphate 5'-triphosphate <-> ATP + GTP  (intracellular)
   Genes: Jden_1363 or MetaCyc_GH77_1402_MONOMER

81. ATP:dIDP phosphotransferase, EC 2.7.4.6
   dIDP + ATP <-> dITP + ADP  (intracellular)
   Genes: Jden_0976

82. ATP:adenosine 5'-phosphotransferase, EC 2.7.1.20, 2.7.1.74
   H(+) + AMP + ADP <-> adenosine + ATP  (intracellular)
   Genes: Jden_0697

83. Adenosine 5'-monophosphate phosphohydrolase, EC 3.1.3.1, 3.1.3.2, 3.1.3.31, 3.1.3.5, 3.1.3.6, 3.6.1.11, 3.6.1.5, 3.6.1.9
   adenosine + phosphate <-> AMP + H2O  (intracellular)
   Genes: Jden_0697 or MetaCyc_GH77_719_MONOMER

84. Adenosine:phosphate alpha-D-ribosyltransferase, EC 2.4.2.1, 2.4.2.28
   adenosine + phosphate <-> adenine + alpha-D-ribose 1-phosphate(2-)  (intracellular)
   Genes: Jden_0835

85. Adenosine ribohydrolase, EC 3.2.2.1, 3.2.2.7, 3.2.2.8
   H2O + adenosine <-> adenine + beta-D-ribose  (intracellular)
   Genes: Jden_0835

86. guanosine:phosphate alpha-D-ribosyltransferase, EC 2.4.2.1, 2.4.2.15
   guanine + alpha-D-ribose 1-phosphate(2-) <-> guanosine + phosphate  (intracellular)
   Genes: Jden_0835 or MetaCyc_GH77_859_MONOMER

87. ATP phosphohydrolase, EC 3.6.3.6
   H2O + ATP <-> H(+) + ADP + phosphate  (intracellular)
   Genes: MetaCyc_GH77_653_MONOMER or MetaCyc_GH77_924_MONOMER or MetaCyc_GH77_2166_MONOMER or MetaCyc_GH77_2324_MONOMER or MetaCyc_GH77_473_MONOMER or MetaCyc_GH77_1322_MONOMER or MetaCyc_GH77_1890_MONOMER or MetaCyc_GH77_2529_MONOMER

Genes: Jden_1221, Jden_0976, MetaCyc_GH77_1258_MONOMER, Jden_1942, MetaCyc_GH77_2001_MONOMER, Jden_0258, Jden_1751, Jden_1752, Jden_2352, MetaCyc_GH77_2427_MONOMER, Jden_2413, MetaCyc_GH77_2492_MONOMER, Jden_0677, Jden_0678, MetaCyc_GH77_699_MONOMER, Jden_2351, MetaCyc_GH77_2426_MONOMER, MetaCyc_GH77_700_MONOMER, Jden_2476, MetaCyc_GH77_2556_MONOMER, Jden_2412, MetaCyc_GH77_2491_MONOMER, Jden_1025, Jden_0852, MetaCyc_GH77_331_MONOMER, MetaCyc_GH77_876_MONOMER, Jden_0580, Jden_0581, Jden_0613, Jden_1317, Jden_2207, Jden_0002, Jden_0414, Jden_0484, Jden_0640, Jden_1086, Jden_1226, Jden_1560, Jden_1624, Jden_2193, MetaCyc_GH77_1007_MONOMER, MetaCyc_GH77_1808_MONOMER, MetaCyc_GH77_1809_MONOMER, Jden_0608, MetaCyc_GH77_626_MONOMER, Jden_2416, MetaCyc_GH77_2495_MONOMER, Jden_0697, MetaCyc_GH77_719_MONOMER, Jden_1364, MetaCyc_GH77_1403_MONOMER, Jden_0572, Jden_0831, Jden_1580, MetaCyc_GH77_588_MONOMER, MetaCyc_GH77_855_MONOMER, MetaCyc_GH77_1629_MONOMER, MetaCyc_GH77_1693_MONOMER, Jden_0835, Jden_0638, Jden_0641, MetaCyc_GH77_659_MONOMER, Jden_0120, Jden_0650, MetaCyc_GH77_668_MONOMER, MetaCyc_GH77_123_MONOMER, Jden_2105, MetaCyc_GH77_2167_MONOMER, MetaCyc_GH77_859_MONOMER, Jden_1318, MetaCyc_GH77_1357_MONOMER, Jden_1920, Jden_1363, MetaCyc_GH77_1402_MONOMER, Jden_0659, Jden_0660, MetaCyc_GH77_678_MONOMER, MetaCyc_GH77_603_MONOMER, MetaCyc_GH77_677_MONOMER, Jden_2364, Jden_2410, Jden_2411, MetaCyc_GH77_2490_MONOMER, MetaCyc_GH77_2439_MONOMER, MetaCyc_GH77_2489_MONOMER, Jden_0887, Jden_1925, Jden_1523, MetaCyc_GH77_1572_MONOMER, Jden_1133, Jden_1867, MetaCyc_GH77_1925_MONOMER, Jden_1866, MetaCyc_GH77_235_MONOMER, MetaCyc_GH77_1871_MONOMER, MetaCyc_GH77_653_MONOMER, MetaCyc_GH77_924_MONOMER, MetaCyc_GH77_2166_MONOMER, MetaCyc_GH77_2324_MONOMER, MetaCyc_GH77_473_MONOMER, MetaCyc_GH77_1322_MONOMER, MetaCyc_GH77_1890_MONOMER, MetaCyc_GH77_2529_MONOMER, MetaCyc_GH77_1924_MONOMER